Pathway: Biosynthesis of nucleotide sugars - Halobacterium sp. BOL4-2
KEGG pathway habo01250
Organism: Halobacterium sp. BOL4-2 (Prokaryotes > Archaea > Methanobacteriota > Halobacterium)
Derived from the reference map by orthology, which does not show that the pathway is active here.
Only part of this genome's gene assignments is listed here.
Class: Pathway map

UDP-ManNAcA biosynthesis, UDP-GlcNAc => UDP-ManNAcA (module M01014, complete in this genome)
1. UDP-N-acetyl-alpha-D-glucosamine <=> UDP-N-acetyl-D-mannosamine (R00420, EC 5.1.3.14). Catalysed by UDP-N-acetylglucosamine 2-epimerase (non-hydrolysing): wecB (JRZ79_00195).
2. UDP-N-acetyl-D-mannosamine => UDP-N-acetyl-D-mannosaminouronate. UDP-N-acetyl-D-mannosamine + 2 NAD+ + H2O <=> UDP-N-acetyl-D-mannosaminouronate + 2 NADH + 2 H+ (R03317, EC 1.1.1.336). Catalysed by UDP-N-acetyl-D-mannosaminuronic acid dehydrogenase: JRZ79_00200.

UDP-GlcNAc biosynthesis, prokaryotes, Fru-6P => UDP-GlcNAc (module M00909, partly present)
1. D-Fructose 6-phosphate => D-Glucosamine 6-phosphate. L-Glutamine + D-Fructose 6-phosphate <=> L-Glutamate + D-Glucosamine 6-phosphate (R00768, EC 2.6.1.16). Catalysed by glutamine---fructose-6-phosphate transaminase (isomerizing): glmS (JRZ79_00025).
2. D-Glucosamine 6-phosphate => alpha-D-Glucosamine 1-phosphate. Reaction R02060.
3. alpha-D-Glucosamine 1-phosphate => N-Acetyl-alpha-D-glucosamine 1-phosphate. Acetyl-CoA + alpha-D-Glucosamine 1-phosphate <=> CoA + N-Acetyl-alpha-D-glucosamine 1-phosphate (R05332, EC 2.3.1.157). Catalysed by UDP-N-acetylglucosamine diphosphorylase / glucose-1-phosphate thymidylyltransferase / UDP-N-acetylgalactosamine diphosphorylase / glucosamine-1-phosphate N-acetyltransferase / galactosamine-1-phosphate N-acetyltransferase: JRZ79_00035.
4. N-Acetyl-alpha-D-glucosamine 1-phosphate => UDP-N-acetyl-alpha-D-glucosamine. UTP + N-Acetyl-alpha-D-glucosamine 1-phosphate <=> Diphosphate + UDP-N-acetyl-alpha-D-glucosamine (R00416, EC 2.7.7.23). Catalysed by UDP-N-acetylglucosamine diphosphorylase / glucose-1-phosphate thymidylyltransferase / UDP-N-acetylgalactosamine diphosphorylase / glucosamine-1-phosphate N-acetyltransferase / galactosamine-1-phosphate N-acetyltransferase: JRZ79_00035.

UDP-GalNAc biosynthesis, Fru-6P => UDP-GalNAc (module M01002, partly present)
1. D-Fructose 6-phosphate => D-Glucosamine 6-phosphate. Reaction R00768 (glmS), as in step 1 of module M00909.
2. D-Glucosamine 6-phosphate <=> D-Galactosamine 6-phosphate. Reaction R12220.
3. D-Galactosamine 6-phosphate => alpha-D-Galactosamine 1-phosphate. Reaction R12221.
4. alpha-D-Galactosamine 1-phosphate => N-Acetyl-alpha-D-galactosamine 1-phosphate. Acetyl-CoA + alpha-D-Galactosamine 1-phosphate <=> CoA + N-Acetyl-alpha-D-galactosamine 1-phosphate (R12242, EC 2.3.1.276). Catalysed by UDP-N-acetylglucosamine diphosphorylase / glucose-1-phosphate thymidylyltransferase / UDP-N-acetylgalactosamine diphosphorylase / glucosamine-1-phosphate N-acetyltransferase / galactosamine-1-phosphate N-acetyltransferase: JRZ79_00035.
5. N-Acetyl-alpha-D-galactosamine 1-phosphate => UDP-N-acetyl-D-galactosamine. UTP + N-Acetyl-alpha-D-galactosamine 1-phosphate <=> Diphosphate + UDP-N-acetyl-D-galactosamine (R10183, EC 2.7.7.83). Catalysed by UDP-N-acetylglucosamine diphosphorylase / glucose-1-phosphate thymidylyltransferase / UDP-N-acetylgalactosamine diphosphorylase / glucosamine-1-phosphate N-acetyltransferase / galactosamine-1-phosphate N-acetyltransferase: JRZ79_00035.

UDP-Glc biosynthesis, Glc => UDP-Glc (module M00549, partly present)
1. alpha-D-Glucose => alpha-D-Glucose 6-phosphate. ATP + alpha-D-Glucose <=> ADP + alpha-D-Glucose 6-phosphate (R01786, EC 2.7.1.2). Catalysed by glucokinase: JRZ79_10200.
2. alpha-D-Glucose 6-phosphate => D-Glucose 1-phosphate. D-Glucose 1-phosphate <=> alpha-D-Glucose 6-phosphate (R00959, EC 5.4.2.2). Catalysed by phosphomannomutase / phosphoglucomutase: glmM (JRZ79_08630).
3. D-Glucose 1-phosphate => UDP-glucose. Reaction R00289.

GDP-Man biosynthesis, Man => GDP-Man (module M01015, partly present)
1. D-Mannose => D-Mannose 6-phosphate. Reaction R01326.
2. D-Mannose 6-phosphate <=> D-Mannose 1-phosphate (R01818, EC 5.4.2.8). Catalysed by phosphomannomutase / phosphoglucomutase: glmM.
3. D-Mannose 1-phosphate => GDP-mannose. GTP + D-Mannose 1-phosphate <=> Diphosphate + GDP-mannose (R00885, EC 2.7.7.13). Catalysed by mannose-1-phosphate guanylyltransferase: JRZ79_08430.

Further reactions
  D-Glucose 1-phosphate => dTDP-glucose. dTTP + D-Glucose 1-phosphate <=> Diphosphate + dTDP-glucose (R02328, EC 2.7.7.24). Catalysed by glucose-1-phosphate thymidylyltransferase: JRZ79_00030, JRZ79_00175, JRZ79_01435, JRZ79_04060; UDP-N-acetylglucosamine diphosphorylase / glucose-1-phosphate thymidylyltransferase / UDP-N-acetylgalactosamine diphosphorylase / glucosamine-1-phosphate N-acetyltransferase / galactosamine-1-phosphate N-acetyltransferase: JRZ79_00035.
  UDP-glucose => UDP-glucuronate. UDP-glucose + H2O + 2 NAD+ <=> UDP-glucuronate + 2 NADH + 2 H+ (R00286, EC 1.1.1.22). Catalysed by UDPglucose 6-dehydrogenase: JRZ79_00170, JRZ79_04030.
  N,N'-Diacetyllegionaminate => CMP-N,N'-diacetyllegionaminate. CTP + N,N'-Diacetyllegionaminate <=> CMP-N,N'-diacetyllegionaminate + Diphosphate (R10182, EC 2.7.7.82). Catalysed by CMP-N,N'-diacetyllegionaminic acid synthase: JRZ79_04065.
  UDP-glucose <=> UDP-alpha-D-galactose (R00291, EC 5.1.3.2). Catalysed by UDP-glucose 4-epimerase: JRZ79_02885.
  alpha-D-Glucose 6-phosphate <=> D-Fructose 6-phosphate (R13199, EC 5.3.1.9). Catalysed by glucose-6-phosphate isomerase: JRZ79_07750.

Modules complete in this genome
  UDP-ManNAcA biosynthesis, UDP-GlcNAc => UDP-ManNAcA (M01014)
